Cysteine Metabolism in an organism or community that the file does not name
Subsystem of SRR9206320.asm1 (Gibbons-Lab/2021_microbiome_course_data), a genome-scale metabolic model of an organism or community that the file does not name. It holds 17 reactions and 28 genes.
The model file names no subsystems; reactions are grouped by the subsystem or pathway that their identifiers have in BiGG, VMH, KEGG or MetaCyc, so a group may be only a fragment of its pathway.

1. 3-sulfino-alanine transaminase (irreversible) (3SALATAi), EC 2.6.1.1
   3-Sulfino-L-alanine + 2-Oxoglutarate + H+ ⇌ 3-Sulfinopyruvate + L-Glutamate  (cytosol)
   Genes: k141_140_26 or k141_149_34
   MetaNetX MNXR94980

2. Alanyl aminopeptidase (cys-gly) (AMPTASECG), EC 3.4.11.1, 3.4.11.2, 3.4.11.23, 3.4.13.-, 3.4.13.18
   Cys Gly + H2O → L-Cysteine + Glycine  (cytosol)
   Genes: k141_124_26 or k141_125_5 or k141_223_26 or (k141_161_36 and k141_180_59)
   Rhea 28783, 28784; KEGG R00899; MetaNetX MNXR95828

3. Cysteine Desulfhydrase (CYSDS), EC 4.4.1.1, 4.4.1.28, 4.4.1.8
   L-Cysteine + H2O → Hydrogen sulfide + Ammonium + Pyruvate  (cytosol)
   Genes: k141_116_33 or k141_116_34 or k141_149_19 or k141_149_86 or k141_223_47
   Rhea 24931, 24932; KEGG R00782; MetaNetX MNXR96994

4. Cysteine synthase (CYSS), EC 2.5.1.47, 2.5.1.65
   O-Acetyl-L-serine + Hydrogen sulfide → Acetate + L-Cysteine + H+  (cytosol)
   Genes: k141_193_21 or k141_223_47 or k141_53_71
   Rhea 14829, 14830; KEGG R00897; MetaNetX MNXR97007

5. Cysteine desulfurase (CYSDSF)
   L-Cysteine ⇌ L-Alanine + Sulfur  (cytosol)
   Genes: k141_177_14
   MetaNetX MNXR138195

6. Cysteine transaminase (CYSTA), EC 2.6.1.1, 2.6.1.3
   2-Oxoglutarate + L-Cysteine → L-Glutamate + Mercaptopyruvate  (cytosol)
   Genes: k141_140_26 or k141_149_34 or k141_84_20
   Rhea 17441, 17442; KEGG R00895, R00896; MetaNetX MNXR96990

7. Cysteine synthase (CYSS_2), EC 2.5.1.47, 2.5.1.65
   O-Acetyl-L-serine + Hydrogen sulfide → Acetate + L-Cysteine + H+  (cytosol)
   Genes: k141_193_21
   Rhea 14829, 14830; KEGG R00897; MetaNetX MNXR97007

8. ASPA2
   3-Sulfino-L-alanine + 2-Oxoglutarate + H+ → 3-Sulfinopyruvate + L-Glutamate  (cytosol)
   Genes: k141_140_26

9. Sulfate adenyltransferase (SADT2), EC 2.7.7.4
   ATP + GTP + H2O + Sulfate → Adenosine 5'-phosphosulfate + GDP + Phosphate + Diphosphate  (cytosol)
   Genes: k141_49_17 and k141_49_18
   MetaNetX MNXR104241

10. Adenylyl-sulfate kinase (ADSK), EC 2.7.1.25
   Adenosine 5'-phosphosulfate + ATP → ADP + H+ + 3'-Phosphoadenylyl sulfate  (cytosol)
   Genes: k141_49_16 or k141_49_18 or (k141_49_17 and k141_49_18)
   Rhea 24152, 24153; KEGG R00509; MetaNetX MNXR95159

11. Phosphoadenylyl-sulfate reductase (thioredoxin) (PAPSR), EC 1.8.4.8
   3'-Phosphoadenylyl sulfate + Reduced thioredoxin → 2 H+ + Adenosine 3',5'-bisphosphate + Sulfite + Oxidized thioredoxin  (cytosol)
   Genes: k141_167_6 or k141_78_3 or k141_82_47
   KEGG R02021; MetaNetX MNXR102376

12. 3',5'-bisphosphate nucleotidase (BPNT), EC 3.1.3.7, 3.1.3.97
   H2O + Adenosine 3',5'-bisphosphate → AMP + Phosphate  (cytosol)
   Genes: k141_49_13
   Rhea 10040, 10041; KEGG R00188; MetaNetX MNXR96321

13. Sulfite reductase (NADPH2) (SULR), EC 1.8.1.2
   5 H+ + 3 NADPH + Sulfite → 3 H2O + Hydrogen sulfide + 3 NADP+  (cytosol)
   Genes: k141_149_96 or k141_211_29
   Rhea 13801, 13802; KEGG R00858; MetaNetX MNXR104650

14. Serine O-acetyltransferase (SERAT), EC 2.3.1.30
   Acetyl-CoA + L-Serine ⇌ O-Acetyl-L-serine + CoA  (cytosol)
   Genes: k141_171_160 or k141_229_36 or k141_40_108
   Rhea 24560, 24561; KEGG R00586; MetaNetX MNXR104275

15. Cysteine synthase  Thiosulfate (AHSERL4), EC 2.5.1.47, 2.5.1.49, 4.2.99.8
   O-Acetyl-L-serine + Reduced thioredoxin + Thiosulfate → Acetate + L-Cysteine + H+ + Sulfite + Oxidized thioredoxin  (cytosol)
   Genes: k141_193_21 or k141_223_47
   KEGG R04859; MetaNetX MNXR95636

16. O-acetyl-L-serine sulfhydrylase (SLCYSS), EC 2.5.1.47
   O-Acetyl-L-serine + Thiosulfate → Acetate + S-Sulfo-L-cysteine  (cytosol)
   Genes: k141_193_21 or k141_223_47
   Rhea 30891, 30892; KEGG R03132; MetaNetX MNXR95415

17. S-sulfo-L-cysteine sulfite lyase (SCYSSL)
   2 Reduced glutathione + S-Sulfo-L-cysteine → L-Cysteine + Oxidized glutathione + H+ + Sulfite  (cytosol)
   MetaNetX MNXR104299

Genes: k141_140_26, k141_149_34, k141_49_16, k141_49_18, k141_49_17, k141_193_21, k141_223_47, k141_124_26, k141_125_5, k141_223_26, k141_161_36, k141_180_59, k141_49_13, k141_116_33, k141_116_34, k141_149_19, k141_149_86, k141_177_14, k141_53_71, k141_84_20, k141_167_6, k141_78_3, k141_82_47, k141_171_160, k141_229_36, k141_40_108, k141_149_96, k141_211_29